Cardiolipin Biosynthesis CL(a-13:0/a-21:0/i-18:0/i-16:0) (SMP0044837, PW045741)

Organism: Homo sapiens
Category: Disease

Description:
Cardiolipin (CL) is an important component of the inner mitochondrial membrane where it constitutes about 20% of the total lipid composition. It is essential for the optimal function of numerous enzymes that are involved in mitochondrial energy metabolism. (Wikipedia) Cardiolipin biosynthesis occurs mainly in the mitochondria, but there also exists an alternative synthesis route for CDP-diacylglycerol that takes place in the endoplasmic reticulum. This second route may supplement this pathway. All membrane-localized enzymes are coloured dark green in the image. First, dihydroxyacetone phosphate (or glycerone phosphate) from glycolysis is used by the cytosolic enzyme glycerol-3-phosphate dehydrogenase [NAD(+)] to synthesize sn-glycerol 3-phosphate. Second, the mitochondrial outer membrane enzyme glycerol-3-phosphate acyltransferase esterifies an acyl-group to the sn-1 position of sn-glycerol 3-phosphate to form 1-acyl-sn-glycerol 3-phosphate (lysophosphatidic acid or LPA). Third, the enzyme 1-acyl-sn-glycerol-3-phosphate acyltransferase converts LPA into phosphatidic acid (PA or 1,2-diacyl-sn-glycerol 3-phosphate) by esterifying an acyl-group to the sn-2 position of the glycerol backbone. PA is then transferred to the inner mitochondrial membrane to continue cardiolipin synthesis. Fourth, magnesium-dependent phosphatidate cytidylyltransferase catalyzes the conversion of PA into CDP-diacylglycerol. Fifth, CDP-diacylglycerol--glycerol-3-phosphate 3-phosphatidyltransferase synthesizes phosphatidylglycerophosphate (PGP). Sixth, phosphatidylglycerophosphatase and protein-tyrosine phosphatase dephosphorylates PGP to form phosphatidylglycerol (PG). Last, cardiolipin synthase catalyzes the synthesis of cardiolipin by transferring a phosphatidyl group from a second CDP-diacylglycerol to PG. It requires a divalent metal cation cofactor. Newly synthesized cardiolipins undergo remodeling, a process carried out by the enzyme tafazzin. A mutated tafazzin gene disrupts this post-synthetic remodeling and causes Barth syndrome (BTHS), an X-linked human disease (PMID: 16973164). BTHS patients seem to lack acyl specificity and consequently, many potential cardiolipin species can exist (PMID: 16226238).

Reactions:
1. NADH + Dihydroxyacetone phosphate + Hydrogen Ion => NAD + Glycerol 3-phosphate; enzyme: Glycerol-3-phosphate dehydrogenase [NAD(+)], cytoplasmic (GPD1)
2. Anteisotridecanoyl-CoA + Glycerol 3-phosphate => Coenzyme A + LPA(a-13:0/0:0); enzyme: Glycerol-3-phosphate acyltransferase 1, mitochondrial (GPAM)
3. Anteisoheneicosanoyl-CoA + LPA(a-13:0/0:0) => Coenzyme A + PA(a-13:0/a-21:0); enzyme: 1-acyl-sn-glycerol-3-phosphate acyltransferase epsilon (AGPAT5)
4. Cytidine triphosphate + PA(a-13:0/a-21:0) => CDP-DG(a-13:0/a-21:0) + Pyrophosphate; enzyme: Phosphatidate cytidylyltransferase 2 (CDS2); EC 2.7.7.41
5. CDP-DG(a-13:0/a-21:0) + Glycerol 3-phosphate => Cytidine monophosphate + PGP(a-13:0/a-21:0); enzyme: CDP-diacylglycerol--glycerol-3-phosphate 3-phosphatidyltransferase, mitochondrial (PGS1); EC 2.7.8.5
6. PGP(a-13:0/a-21:0) + Water => PG(a-13:0/a-21:0) + Phosphate; enzyme: Phosphatidylglycerophosphatase and protein-tyrosine phosphatase 1 (PTPMT1)
7. PG(a-13:0/a-21:0) + CDP-DG(i-18:0/i-16:0) => Cytidine monophosphate + CL(a-13:0/a-21:0/i-18:0/i-16:0); enzyme: Cardiolipin synthase (CRLS1)

Linked pathways:
Glycolysis via Dihydroxyacetone phosphate

Proteins:
Phosphatidate cytidylyltransferase 2 (CDS2, O95674); Cardiolipin synthase (CRLS1, Q9UJA2); CDP-diacylglycerol--glycerol-3-phosphate 3-phosphatidyltransferase, mitochondrial (PGS1, Q32NB8); Glycerol-3-phosphate acyltransferase 1, mitochondrial (GPAM, Q9HCL2); Glycerol-3-phosphate dehydrogenase [NAD(+)], cytoplasmic (GPD1, P21695); Phosphatidylglycerophosphatase and protein-tyrosine phosphatase 1 (PTPMT1, Q8WUK0); 1-acyl-sn-glycerol-3-phosphate acyltransferase epsilon (AGPAT5, Q9NUQ2)

Metabolites:
Anteisoheneicosanoyl-CoA; Anteisotridecanoyl-CoA; CDP-DG(a-13:0/a-21:0); CDP-DG(i-18:0/i-16:0); CL(a-13:0/a-21:0/i-18:0/i-16:0); Coenzyme A; Cytidine monophosphate; Cytidine triphosphate; Dihydroxyacetone phosphate; Glycerol 3-phosphate; Hydrogen Ion; LPA(a-13:0/0:0); NAD; NADH; PA(a-13:0/a-21:0); PG(a-13:0/a-21:0); PGP(a-13:0/a-21:0); Phosphate; Pyrophosphate; Water

References:
PMID 16678169, PMID 21173190, PMID 22409430, PMID 18238778, PMID 16460752, PMID 24549054, PMID 7772607, PMID 14702039, PMID 17974005